Cardiolipin Biosynthesis CL(11:0/11:0/13:0/14:0) (SMP0182484)

Organism: Homo sapiens
Category: Metabolite Pathway / Metabolic

Reactions among these elements:
1. Dihydroxyacetone phosphate + NADH => Glycerol 3-phosphate + NAD; catalyst: Glycerol-3-phosphate dehydrogenase [NAD(+)], cytoplasmic (GPD1)

Proteins:
Glycerol-3-phosphate dehydrogenase [NAD(+)], cytoplasmic (GPD1, P21695); 1-Acyl-sn-glycerol-3-phosphate acyltransferase epsilon (AGPAT5, Q9NUQ2); Phosphatidate cytidylyltransferase 2 (CDS2, O95674); CDP-diacylglycerol--glycerol-3-phosphate 3-phosphatidyltransferase, mitochondrial (PGS1, Q32NB8); Phosphatidylglycerophosphatase and protein-tyrosine phosphatase 1 (PTPMT1, Q8WUK0); Cardiolipin synthase (CRLS1, Q9UJA2); Glycerol-3-phosphate acyltransferase

Genes in the diagram:
GPAM

Metabolites:
Coenzyme A; Cytidine monophosphate; Cytidine triphosphate; Dihydroxyacetone phosphate; Glycerol 3-phosphate; Hydrogen Ion; NAD; NADH; PG(16:0/16:0); Phosphate; Pyrophosphate; Undecanoyl-CoA; Water

Description:
Cardiolipin (CL) is an important component of the inner mitochondrial membrane where it constitutes about 20% of the total lipid composition. It is essential for the optimal function of numerous enzymes that are involved in mitochondrial energy metabolism (Wikipedia). Cardiolipin biosynthesis occurs mainly in the mitochondria, but there also exists an alternative synthesis route for CDP-diacylglycerol that takes place in the endoplasmic reticulum. This second route may supplement this pathway. All membrane-localized enzymes are coloured dark green in the image. First, dihydroxyacetone phosphate (or glycerone phosphate) from glycolysis is used by the cytosolic enzyme glycerol-3-phosphate dehydrogenase [NAD(+)] to synthesize sn-glycerol 3-phosphate. Second, the mitochondrial outer membrane enzyme glycerol-3-phosphate acyltransferase esterifies an acyl-group to the sn-1 position of sn-glycerol 3-phosphate to form 1-acyl-sn-glycerol 3-phosphate (lysophosphatidic acid or LPA). Third, the enzyme 1-acyl-sn-glycerol-3-phosphate acyltransferase converts LPA into phosphatidic acid (PA or 1,2-diacyl-sn-glycerol 3-phosphate) by esterifying an acyl-group to the sn-2 position of the glycerol backbone. PA is then transferred to the inner mitochondrial membrane to continue cardiolipin synthesis. Fourth, magnesium-dependent phosphatidate cytidylyltransferase catalyzes the conversion of PA into CDP-diacylglycerol. Fifth, CDP-diacylglycerol--glycerol-3-phosphate 3-phosphatidyltransferase synthesizes phosphatidylglycerophosphate (PGP). Sixth, phosphatidylglycerophosphatase and protein-tyrosine phosphatase dephosphorylates PGP to form phosphatidylglycerol (PG). Last, cardiolipin synthase catalyzes the synthesis of cardiolipin by transferring a phosphatidyl group from a second CDP-diacylglycerol to PG. It requires a divalent metal cation cofactor.

References:
PMID 16678169, PMID 21173190, PMID 22409430, PMID 16460752, PMID 24549054, PMID 7772607, PMID 14702039, PMID 17974005